One subsystem of AGORA2 Helicobacter pylori GAM100Ai, a genome-scale metabolic model of Helicobacter pylori GAM100Ai, version 2.01: 22 reactions and 22 genes.
Reactions are grouped by the subsystem they have in other AGORA2 strains.

1. alcohol dehydrogenase (ethanol), EC 1.1.1.1, 1.1.1.71
   Ethanol + NAD+ <=> Acetaldehyde + H+ + NADH  (cytoplasm)
   Genes: HMPREF1391_RS09985 or HMPREF1391_RS06225 or WP_025449451.1 or WP_025449368.1 or HMPREF1391_RS06225 or WP_025449368.1 or WP_025449451.1 or HMPREF1391_RS09985

2. Aldehyde Dehydrogenase (Acetaldehyde, NAD), EC 1.2.1.3, 1.2.1.5
   Acetaldehyde + H2O + NAD+ => Acetate + 2 H+ + NADH  (cytoplasm)
   Genes: WP_001918685.1

3. Enolase, EC 4.2.1.11
   D-Glycerate 2-phosphate <=> H2O + Phosphoenolpyruvate  (cytoplasm)
   Genes: 1159019.3.1024_3.peg

4. Fructose-Bisphosphate Aldolase, EC 4.1.2.13
   D-Fructose 1,6-bisphosphate <=> Dihydroxyacetone phosphate + Glyceraldehyde 3-phosphate  (cytoplasm)
   Genes: 1159019.3.1048_5.peg

5. Triose-Phosphate Isomerase, EC 5.3.1.1
   Dihydroxyacetone phosphate <=> Glyceraldehyde 3-phosphate  (cytoplasm)
   Genes: 1159019.3.1065_45.peg

6. Glyceraldehyde-3-Phosphate Dehydrogenase, EC 1.2.1.12, 1.2.1.59
   Glyceraldehyde 3-phosphate + NAD+ + phosphate <=> 3-Phospho-D-glyceroyl phosphate + H+ + NADH  (cytoplasm)
   Genes: 1159019.3.1525_11.peg or 1159019.3.618_11.peg

7. Diphosphoglyceromutase, EC 5.4.2.4
   3-Phospho-D-glyceroyl phosphate <=> 2,3-bisphosphonato-D-glycerate(5-) + H+  (cytoplasm)
   Genes: HMPREF1391_RS09470

8. Phosphoglycerate Kinase, EC 2.7.2.3
   3-Phospho-D-glycerate + ATP <=> 3-Phospho-D-glyceroyl phosphate + ADP  (cytoplasm)
   Genes: 1159019.3.1524_30.peg

9. Fructose-Bisphosphatase, EC 3.1.3.11
   D-Fructose 1,6-bisphosphate + H2O => D-Fructose 6-phosphate + phosphate  (cytoplasm)
   Genes: 1159019.3.1549_8.peg

10. beta-D-Glucose 6-phosphate ketol-isomerase, EC 5.3.1.9
   beta-D-glucose 6-phosphate <=> D-Fructose 6-phosphate  (cytoplasm)
   Genes: WP_001918124.1 or HMPREF1391_RS04770

11. Glucose-6-Phosphate Isomerase, EC 5.3.1.9
   D-Glucose 6-phosphate <=> D-Fructose 6-phosphate  (cytoplasm)
   Genes: 1159019.3.489_27.peg

12. Hexokinase (D-Glucose:ATP), EC 2.7.1.1, 2.7.1.2
   ATP + D-glucose => ADP + D-Glucose 6-phosphate + H+  (cytoplasm)
   Genes: HMPREF1391_RS06230 or WP_001126904.1

13. alpha-D-Glucose 6-phosphate ketol-isomerase, EC 5.3.1.9
   D-Glucose 6-phosphate <=> beta-D-glucose 6-phosphate  (cytoplasm)
   Genes: HMPREF1391_RS04770 or WP_001918124.1

14. Phosphoglucomutase, EC 5.4.2.2, 5.4.2.5, 5.4.2.8
   D-Glucose 1-phosphate <=> D-Glucose 6-phosphate  (cytoplasm)
   Genes: HMPREF1391_RS09470

15. ATPD-glucose 6-phosphotransferase, EC 2.7.1.1
   ATP + beta D-glucose => ADP + beta-D-glucose 6-phosphate + H+  (cytoplasm)
   Genes: HMPREF1391_RS06230 or WP_001126904.1

16. Phosphofructokinase, EC 2.7.1.11
   ATP + D-Tagatose 6-phosphate => ADP + H+ + D-Tagatose 1,6-biphosphate  (cytoplasm)
   Genes: WP_001918003.1

17. Phosphoglycerate Mutase, EC 5.4.2.1, 5.4.2.11, 5.4.2.12
   D-Glycerate 2-phosphate <=> 3-Phospho-D-glycerate  (cytoplasm)
   Genes: 1159019.3.133_34.peg

18. phosphoenolpyruvate synthase, EC 2.7.9.2
   ATP + H2O + Pyruvate => AMP + 2 H+ + Phosphoenolpyruvate + phosphate  (cytoplasm)
   Genes: WP_001936544.1 or HMPREF1391_RS07280

19. D-Glyceraldehyde:NAD+ Oxidoreductase Ec:1.2.1.3
   D-Glyceraldehyde + H2O + NAD+ <=> D-glycerate + 2 H+ + NADH  (cytoplasm)
   Genes: WP_001918685.1

20. pyruvate dehydrogenase (lipoamide), EC 1.2.4.1
   H+ + lipoamide + Pyruvate => S-Acetyldihydrolipoamide + CO2  (cytoplasm)

21. pyruvate dehydrogenase (dihydrolipoamide) reversible, EC 2.3.1.12
   S-Acetyldihydrolipoamide + CoA <=> Acetyl-CoA + dihydrolipoamide  (cytoplasm)

22. pyruvate dehydrogenase (dihydrolipoamide dehydrogenase), EC 1.8.1.4
   dihydrolipoamide + NAD+ => H+ + lipoamide + NADH  (cytoplasm)

Genes: HMPREF1391_RS09985, HMPREF1391_RS06225, WP_025449451.1, WP_025449368.1, WP_001918685.1, HMPREF1391_RS09470, 1159019.3.1024_3.peg, 1159019.3.1048_5.peg, 1159019.3.1549_8.peg, HMPREF1391_RS04770, WP_001918124.1, 1159019.3.1525_11.peg, 1159019.3.618_11.peg, HMPREF1391_RS06230, WP_001126904.1, WP_001918003.1, 1159019.3.489_27.peg, 1159019.3.1524_30.peg, 1159019.3.133_34.peg, WP_001936544.1, HMPREF1391_RS07280, 1159019.3.1065_45.peg

Subsystem: Glycolysis/gluconeogenesis